Cardiolipin Biosynthesis CL(i-12:0/i-12:0/19:0/21:0) (SMP0554026)

Organism: Bos taurus
Category: Metabolite Pathway / Metabolic
Propagated by homology from SMP0375960

Description
Cardiolipin (CL) is an important component of the inner mitochondrial membrane where it constitutes about 20% of the total lipid composition. It is essential for the optimal function of numerous enzymes that are involved in mitochondrial energy metabolism (Wikipedia). Cardiolipin biosynthesis occurs mainly in the mitochondria, but there also exists an alternative synthesis route for CDP-diacylglycerol that takes place in the endoplasmic reticulum. This second route may supplement this pathway. All membrane-localized enzymes are coloured dark green in the image. First, dihydroxyacetone phosphate (or glycerone phosphate) from glycolysis is used by the cytosolic enzyme glycerol-3-phosphate dehydrogenase [NAD(+)] to synthesize sn-glycerol 3-phosphate. Second, the mitochondrial outer membrane enzyme glycerol-3-phosphate acyltransferase esterifies an acyl-group to the sn-1 position of sn-glycerol 3-phosphate to form 1-acyl-sn-glycerol 3-phosphate (lysophosphatidic acid or LPA). Third, the enzyme 1-acyl-sn-glycerol-3-phosphate acyltransferase converts LPA into phosphatidic acid (PA or 1,2-diacyl-sn-glycerol 3-phosphate) by esterifying an acyl-group to the sn-2 position of the glycerol backbone. PA is then transferred to the inner mitochondrial membrane to continue cardiolipin synthesis. Fourth, magnesium-dependent phosphatidate cytidylyltransferase catalyzes the conversion of PA into CDP-diacylglycerol. Fifth, CDP-diacylglycerol--glycerol-3-phosphate 3-phosphatidyltransferase synthesizes phosphatidylglycerophosphate (PGP). Sixth, phosphatidylglycerophosphatase and protein-tyrosine phosphatase dephosphorylates PGP to form phosphatidylglycerol (PG). Last, cardiolipin synthase catalyzes the synthesis of cardiolipin by transferring a phosphatidyl group from a second CDP-diacylglycerol to PG. It requires a divalent metal cation cofactor.

Proteins
Glycerol-3-phosphate dehydrogenase [NAD(+)], cytoplasmic (GPD1, Q5EA88); Glycerol-3-phosphate dehydrogenase [NAD(+)], cytoplasmic (GPD1, Q2HJE6); Phosphatidate cytidylyltransferase 2 (CDS2, A0JNC1); CDP-diacylglycerol--glycerol-3-phosphate 3-phosphatidyltransferase, mitochondrial (PGS1, Q2KJ28); Glycerol-3-phosphate acyltransferase; 1-Acyl-sn-glycerol-3-phosphate acyltransferase epsilon; Phosphatidylglycerophosphatase and protein-tyrosine phosphatase 1; Cardiolipin synthase

Genes in the diagram
GPAM, AGPAT4, PTPMT1, CRLS1

Metabolites
CDP-DG(i-12:0/i-12:0); Coenzyme A; Cytidine monophosphate; Cytidine triphosphate; Dihydroxyacetone phosphate; Glycerol 3-phosphate; Hydrogen Ion; Isododecanoyl-CoA; LysoPA(i-12:0/0:0); NAD; NADH; PA(i-12:0/i-12:0); PG(16:0/16:0); PGP(i-12:0/i-12:0); Phosphate; Pyrophosphate; Water

Reactions among these elements
1. Dihydroxyacetone phosphate + NADH => Glycerol 3-phosphate + NAD; catalysed by Glycerol-3-phosphate dehydrogenase [NAD(+)], cytoplasmic (GPD1)
2. Isododecanoyl-CoA + Glycerol 3-phosphate => Coenzyme A + LysoPA(i-12:0/0:0); catalysed by Glycerol-3-phosphate acyltransferase
3. LysoPA(i-12:0/0:0) + Isododecanoyl-CoA => PA(i-12:0/i-12:0) + Coenzyme A; catalysed by 1-Acyl-sn-glycerol-3-phosphate acyltransferase epsilon
4. Cytidine triphosphate + PA(i-12:0/i-12:0) => Pyrophosphate + CDP-DG(i-12:0/i-12:0); catalysed by Phosphatidate cytidylyltransferase 2
5. CDP-DG(i-12:0/i-12:0) + Glycerol 3-phosphate => PGP(i-12:0/i-12:0) + Cytidine monophosphate; catalysed by CDP-diacylglycerol--glycerol-3-phosphate 3-phosphatidyltransferase, mitochondrial

References
PMID 16305752, PMID 16276094, PMID 19393038